One subsystem of Halo_GEM_v2 (Halo-GEM), a genome-scale metabolic model of an organism that the file does not name: 4 reactions and 6 genes.

- Dihydrolipoylprotein + Nicotinamide adenine dinucleotide -> Lipoylprotein + Nicotinamide adenine dinucleotide - reduced + H+ in the cytosol. dihydrolipoylprotein:NAD+ oxidoreductase (EC 1.8.1.4), encoded by TD01GL001060 or TD01GL000554.
- 2 Reduced ferredoxin + Choline + O2 + 2 H+ -> Betaine aldehyde + 2 Oxidized ferredoxin + 2 H2O in the cytosol. choline,reduced-ferredoxin:oxygen oxidoreductase (EC 1.14.15.7), encoded by TD01GL000421.
- H2O + ectoine <-> N(alpha)-Acetyl-L-2,4-diaminobutyrate in the cytosol. ectoine aminohydrolase (EC 3.5.4.44), encoded by TD01GL002975 or TD01GL003381.
- N(alpha)-Acetyl-L-2,4-diaminobutyrate + H2O <-> Acetate + L-2,4-diaminobutanoate in the cytosol. N2-acetyl-L-2,4-diaminobutanoate amidohydrolase (EC 3.5.1.125), encoded by TD01GL002974.

Subsystem: Glycine, serine and threonine metabolism